# One carbon pool by folate - Streptomyces sp. SCPE 10
KEGG pathway stsc00670
Organism: Streptomyces sp. SCPE 10
The steps and any description are KEGG's general ones. This genome's genes are matched to them by orthology.
Only part of this genome's gene assignments is listed here.
Class: Metabolism > Metabolism of cofactors and vitamins

Reactions
  L-Methionine => S-Adenosyl-L-methionine. Orthophosphate + Diphosphate + S-Adenosyl-L-methionine <=> ATP + L-Methionine + H2O (R00177, EC 2.5.1.6). Catalysed by S-adenosylmethionine synthetase: metK (ACSP97_01910), metK (ACSP97_07340).
  Tetrahydrofolate <=> 5,10-Methylenetetrahydrofolate. [Protein]-S8-aminomethyldihydrolipoyllysine + Tetrahydrofolate <=> Dihydrolipoylprotein + 5,10-Methylenetetrahydrofolate + Ammonia (R04125, EC 2.1.2.10). Catalysed by glycine cleavage system T protein (aminomethyltransferase): gcvT (ACSP97_24705).
  5,10-Methenyltetrahydrofolate => Folinic acid. Folinic acid <=> 5,10-Methenyltetrahydrofolate + H2O (R02300, EC 2.1.2.10). Catalysed by glycine cleavage system T protein (aminomethyltransferase): gcvT.
  10-Formyltetrahydrofolate => Tetrahydrofolate. 10-Formyltetrahydrofolate + H2O <=> Formate + Tetrahydrofolate (R00944, EC 3.5.1.10). Catalysed by formyltetrahydrofolate deformylase: purU (ACSP97_16220).
  L-Homocysteine => L-Methionine. S-Methyl-L-methionine + L-Homocysteine <=> 2 L-Methionine (R11063, EC 2.1.1.10). Catalysed by homocysteine S-methyltransferase: mmuM (ACSP97_28060).

Other genes on the map
  lpdA (ACSP97_10855): dihydrolipoyl dehydrogenase [K00382; EC 1.8.1.4]
  lpdA (ACSP97_27905): dihydrolipoyl dehydrogenase [K00382; EC 1.8.1.4]
